Pathway: Microbial metabolism in diverse environments - Bacillus stercoris (part 2 of 2)
KEGG pathway bstr01120
Organism: Bacillus stercoris (Prokaryotes > Bacteria > Bacilli > Bacillus)
Projected from a reference pathway through KEGG orthologs, so not all of it need apply to this organism.

Further reactions
- 2-Oxoglutarate <=> Succinyl-CoA. 2-Oxoglutarate + CoA + NAD+ <=> Succinyl-CoA + CO2 + NADH + H+ (R08549, EC 1.2.1.105). Catalysed by 2-oxoglutarate dehydrogenase E1 component: sucA (QI003_10480), sucA (QI003_13910); dihydrolipoyl dehydrogenase: acoL, lpdA; 2-oxoglutarate dehydrogenase E2 component (dihydrolipoamide succinyltransferase): odhB (QI003_10475), odhB (QI003_13905).
- 4-Aminobutanoate <=> Succinate semialdehyde. 4-Aminobutanoate + 2-Oxoglutarate <=> Succinate semialdehyde + L-Glutamate (R01648, EC 2.6.1.19). Catalysed by 4-aminobutyrate aminotransferase / (S)-3-amino-2-methylpropionate transaminase / 5-aminovalerate transaminase: gabT.
- L-Glutamyl-tRNA(Glu) <=> (S)-4-Amino-5-oxopentanoate. L-Glutamyl-tRNA(Glu) + NADPH + H+ <=> (S)-4-Amino-5-oxopentanoate + tRNA(Glu) + NADP+ (R04109, EC 1.2.1.70). Catalysed by glutamyl-tRNA reductase: hemA (QI003_17260).
- (S)-4-Amino-5-oxopentanoate <=> 5-Aminolevulinate. 5-Aminolevulinate <=> (S)-4-Amino-5-oxopentanoate (R02272, EC 5.4.3.8). Catalysed by glutamate-1-semialdehyde 2,1-aminomutase: gsaB (QI003_04680), hemL (QI003_17235).
- 5-Aminolevulinate <=> Porphobilinogen. 2 5-Aminolevulinate <=> Porphobilinogen + 2 H2O (R00036, EC 4.2.1.24). Catalysed by porphobilinogen synthase: hemB (QI003_17240).
- Porphobilinogen <=> Hydroxymethylbilane. 4 Porphobilinogen + H2O <=> Hydroxymethylbilane + 4 Ammonia (R00084, EC 2.5.1.61). Catalysed by hydroxymethylbilane synthase: hemC (QI003_17250).
- Hydroxymethylbilane <=> Uroporphyrinogen III. Hydroxymethylbilane <=> Uroporphyrinogen III + H2O (R03165, EC 4.2.1.75). Catalysed by uroporphyrinogen-III synthase: yjjA (QI003_06595), hemD (QI003_17245); uroporphyrinogen III methyltransferase / synthase: cobA (QI003_01875).
- Uroporphyrinogen III <=> Precorrin 2. 2 S-Adenosyl-L-methionine + Uroporphyrinogen III <=> 2 S-Adenosyl-L-homocysteine + Precorrin 2 (R03194, EC 2.1.1.107). Catalysed by uroporphyrin-III C-methyltransferase: cobA (QI003_08405); uroporphyrinogen III methyltransferase / synthase: cobA.
- 3-Phospho-D-glycerate <=> 3-Phosphonooxypyruvate. 3-Phospho-D-glycerate + NAD+ <=> 3-Phosphonooxypyruvate + NADH + H+ (R01513, EC 1.1.1.95). Catalysed by D-3-phosphoglycerate dehydrogenase / 2-oxoglutarate reductase: QI003_10055, serA (QI003_11460), QI003_13485, serA (QI003_14890).
- Glycerone phosphate <=> Methylglyoxal. Glycerone phosphate <=> Methylglyoxal + Orthophosphate (R01016, EC 4.2.3.3). Catalysed by methylglyoxal synthase: mgsA (QI003_11160), mgsA (QI003_14590).
- D-Ribose 5-phosphate <=> 5-Phospho-alpha-D-ribose 1-diphosphate. ATP + D-Ribose 5-phosphate <=> AMP + 5-Phospho-alpha-D-ribose 1-diphosphate (R01049, EC 2.7.6.1). Catalysed by ribose-phosphate pyrophosphokinase: prs (QI003_00315).
- D-Lysine <=> 6-Amino-2-oxohexanoate. D-Lysine + 2-Oxo acid <=> 6-Amino-2-oxohexanoate + D-Amino acid (R02851, EC 2.6.1.21). Catalysed by D-alanine transaminase: dat (QI003_05275).
- L-Serine <=> O-Acetyl-L-serine. L-Serine + Acetyl-CoA <=> O-Acetyl-L-serine + CoA (R00586, EC 2.3.1.30). Catalysed by serine O-acetyltransferase: cysE (QI003_00610).
- Hydrogen sulfide + O-Acetyl-L-serine <=> Acetate + L-Cysteine. O-Acetyl-L-serine + Hydrogen sulfide <=> L-Cysteine + Acetate (R00897, EC 2.5.1.47). Catalysed by cysteine synthase: cysK (QI003_00435), cysK (QI003_18195).
- L-Serine <=> 5,10-Methylenetetrahydromethanopterin. L-Serine + 5,6,7,8-Tetrahydromethanopterin <=> 5,10-Methylenetetrahydromethanopterin + Glycine + H2O (R09099, EC 2.1.2.1). Catalysed by glycine hydroxymethyltransferase: glyA.
- 2-Phospho-D-glycerate <=> 3-Phospho-D-glycerate (R01518, EC 5.4.2.12). Catalysed by 2,3-bisphosphoglycerate-independent phosphoglycerate mutase: gpmI (QI003_20425).
- alpha-D-Glucose 6-phosphate <=> beta-D-Fructose 6-phosphate (R02740, EC 5.3.1.9). Catalysed by glucose-6-phosphate isomerase: pgi.
- 4-Hydroxybenzoate <=> Phenol. 4-Hydroxybenzoate <=> Phenol + CO2 (R01238, EC 4.1.1.61). Catalysed by vanillate/4-hydroxybenzoate decarboxylase subunit C: bsdC (QI003_02070); flavin prenyltransferase: ubiX (QI003_02065); vanillate/4-hydroxybenzoate decarboxylase subunit D: bsdD (QI003_02075).
- Formate <=> CO2. Formate + NAD+ <=> H+ + CO2 + NADH (R00519, EC 1.17.1.9). Catalysed by formate dehydrogenase major subunit: fdhF (QI003_06555), fdhF (QI003_16775).
- 2,3-Dihydroxytoluene <=> 2-Hydroxy-6-keto-2,4-heptadienoate. 2,3-Dihydroxytoluene + Oxygen <=> 2-Hydroxy-6-keto-2,4-heptadienoate (R04089, EC 1.13.11.2). Catalysed by catechol 2,3-dioxygenase: catE.
- Formaldehyde <=> Formate. Formaldehyde + NAD+ + H2O <=> Formate + NADH + H+ (R00604, EC 1.2.1.46). Catalysed by glutathione-independent formaldehyde dehydrogenase: fdhA (QI003_23700).
- S-(Hydroxymethyl)glutathione <=> S-Formylglutathione. S-(Hydroxymethyl)glutathione + NAD+ <=> S-Formylglutathione + NADH + H+ (R06983, EC 1.1.1.284). Catalysed by S-(hydroxymethyl)glutathione dehydrogenase / alcohol dehydrogenase: adhB (QI003_16650).
- D-Gluconic acid <=> 6-Phospho-D-gluconate. ATP + D-Gluconic acid <=> ADP + 6-Phospho-D-gluconate (R01737, EC 2.7.1.12). Catalysed by gluconokinase: gntK (QI003_23625).
- D-Gluconic acid <=> 2-Keto-D-gluconic acid. D-Gluconic acid + NADP+ <=> 2-Keto-D-gluconic acid + NADPH + H+ (R01739, EC 1.1.1.215). Catalysed by glyoxylate/hydroxypyruvate/2-ketogluconate reductase: yvcT.
- 2-Dehydro-3-deoxy-D-gluconate <=> (4S)-4,6-Dihydroxy-2,5-dioxohexanoate. 2-Dehydro-3-deoxy-D-gluconate + NAD+ <=> (4S)-4,6-Dihydroxy-2,5-dioxohexanoate + NADH + H+ (R01542, EC 1.1.1.127). Catalysed by 2-dehydro-3-deoxy-D-gluconate 5-dehydrogenase: kduD (QI003_10975), kduD (QI003_14405).
- L-Aspartate 4-semialdehyde <=> (2S,4S)-4-Hydroxy-2,3,4,5-tetrahydrodipicolinate. L-Aspartate 4-semialdehyde + Pyruvate <=> (2S,4S)-4-Hydroxy-2,3,4,5-tetrahydrodipicolinate + H2O (R10147, EC 4.3.3.7). Catalysed by 4-hydroxy-tetrahydrodipicolinate synthase: QI003_02785, dapA (QI003_08990), dapA (QI003_12415).
- 3-Hydroxypimeloyl-CoA <=> 3-Oxopimeloyl-CoA. 3-Hydroxypimeloyl-CoA + NAD+ <=> 3-Oxopimeloyl-CoA + NADH + H+ (R05305, EC 1.1.1.35). Catalysed by 3-hydroxyacyl-CoA dehydrogenase: fadN.
- 3-Oxopimeloyl-CoA <=> Glutaryl-CoA. 3-Oxopimeloyl-CoA + CoA <=> Glutaryl-CoA + Acetyl-CoA (R05586, EC 2.3.1.16). Catalysed by acetyl-CoA acyltransferase: fadA.
- Xanthine <=> Urate. Xanthine + NAD+ + H2O <=> Urate + NADH + H+ (R02103, EC 1.17.1.4). Catalysed by xanthine dehydrogenase molybdenum-binding subunit: pucD (QI003_19700); xanthine dehydrogenase FAD-binding subunit: pucC (QI003_19705); xanthine dehydrogenase iron-sulfur-binding subunit: pucE (QI003_19695).
- Urate <=> 5-Hydroxyisourate. Urate + Oxygen + H2O <=> 5-Hydroxyisourate + Hydrogen peroxide (R02106, EC 1.7.3.3). Catalysed by urate oxidase / 2-oxo-4-hydroxy-4-carboxy-5-ureidoimidazoline decarboxylase: pucL (QI003_19590).
- 5-Hydroxyisourate <=> 5-Hydroxy-2-oxo-4-ureido-2,5-dihydro-1H-imidazole-5-carboxylate. 5-Hydroxyisourate + H2O <=> 5-Hydroxy-2-oxo-4-ureido-2,5-dihydro-1H-imidazole-5-carboxylate (R06601, EC 3.5.2.17). Catalysed by 5-hydroxyisourate hydrolase: uraH (QI003_19595).
- 5-Hydroxy-2-oxo-4-ureido-2,5-dihydro-1H-imidazole-5-carboxylate <=> (S)-Allantoin. 5-Hydroxy-2-oxo-4-ureido-2,5-dihydro-1H-imidazole-5-carboxylate <=> (S)-Allantoin + CO2 (R06604, EC 4.1.1.97). Catalysed by urate oxidase / 2-oxo-4-hydroxy-4-carboxy-5-ureidoimidazoline decarboxylase: pucL.
- (S)-Allantoin <=> Allantoate. (S)-Allantoin + H2O <=> Allantoate (R02425, EC 3.5.2.5). Catalysed by allantoinase: pucH (QI003_19570).
- Urea <=> HCO3- + Ammonia. Urea + 2 H2O <=> HCO3- + 2 Ammonia (R13420, EC 3.5.1.5). Catalysed by urease subunit alpha: ureC (QI003_21805); urease subunit beta: ureB (QI003_21810); urease subunit gamma: ureA (QI003_21815).
- Ammonia <=> L-Glutamine. ATP + L-Glutamate + Ammonia <=> ADP + Orthophosphate + L-Glutamine (R00253, EC 6.3.1.2). Catalysed by glutamine synthetase: glnA (QI003_09425), glnA (QI003_12850).
- Allantoate <=> (S)-Ureidoglycine. Allantoate + H2O <=> (S)-Ureidoglycine + Ammonia + CO2 (R02423, EC 3.5.3.9). Catalysed by allantoate deiminase: allC (QI003_19725).
- 1,3,7-Trimethyluric acid <=> 3,6,8-Trimethylallantoin. 1,3,7-Trimethyluric acid + Oxygen + 2 H2O <=> 3,6,8-Trimethylallantoin + CO2 + Hydrogen peroxide (R07981, EC 1.7.3.3). Catalysed by urate oxidase / 2-oxo-4-hydroxy-4-carboxy-5-ureidoimidazoline decarboxylase: pucL.
- 3'-Phosphoadenylyl sulfate <=> Adenylyl sulfate. 3'-Phosphoadenylyl sulfate + H2O <=> Adenylyl sulfate + Orthophosphate (R00508, EC 3.1.3.7). Catalysed by bifunctional oligoribonuclease and PAP phosphatase NrnA: nrnA (QI003_17825).
- O-Succinyl-L-homoserine + Hydrogen sulfide <=> L-Homocysteine + Succinate (R01288, EC 2.5.1.48). Catalysed by cystathionine gamma-synthase: metI (QI003_06395).
- D-Glucose 1-phosphate <=> UDP-glucose. UTP + D-Glucose 1-phosphate <=> Diphosphate + UDP-glucose (R00289, EC 2.7.7.9). Catalysed by UTP--glucose-1-phosphate uridylyltransferase: galU (QI003_09835), galU (QI003_13260), ytdA (QI003_18635), galU (QI003_21290).
- UDP-glucose <=> UDP-glucuronate. UDP-glucose + H2O + 2 NAD+ <=> UDP-glucuronate + 2 NADH + 2 H+ (R00286, EC 1.1.1.22). Catalysed by UDPglucose 6-dehydrogenase: ytcA (QI003_18640), tuaD (QI003_21245), uglF (QI003_21580).
- Ethanol <=> Acetaldehyde. Ethanol + NAD+ <=> Acetaldehyde + NADH + H+ (R00754, EC 1.1.1.1). Catalysed by S-(hydroxymethyl)glutathione dehydrogenase / alcohol dehydrogenase: adhB.
- D-Fructose 1-phosphate <=> Glycerone phosphate. D-Fructose 1-phosphate <=> Glycerone phosphate + D-Glyceraldehyde (R02568, EC 4.1.2.13). Catalysed by fructose-bisphosphate aldolase, class II: fbaA.
- alpha-D-Glucose <=> beta-D-Glucose (R01602, EC 5.1.3.3). Catalysed by aldose 1-epimerase: galM (QI003_09935).
- beta-D-Glucose <=> D-Glucono-1,5-lactone. beta-D-Glucose + NAD+ <=> D-Glucono-1,5-lactone + NADH + H+ (R01520, EC 1.1.1.47). Catalysed by glucose 1-dehydrogenase: ycdF (QI003_01650), gdh (QI003_02225).
- beta-D-Glucose <=> D-Glucono-1,5-lactone. beta-D-Glucose + NADP+ <=> D-Glucono-1,5-lactone + NADPH + H+ (R01521, EC 1.1.1.47). Catalysed by glucose 1-dehydrogenase: ycdF, gdh.
- beta-D-Glucose <=> beta-D-Glucose 6-phosphate. ATP + beta-D-Glucose <=> ADP + beta-D-Glucose 6-phosphate (R01600, EC 2.7.1.2). Catalysed by glucokinase: glcK (QI003_15820).
- alpha-D-Glucose <=> alpha-D-Glucose 6-phosphate. ATP + alpha-D-Glucose <=> ADP + alpha-D-Glucose 6-phosphate (R01786, EC 2.7.1.2). Catalysed by glucokinase: glcK.
- D-Glucose 1-phosphate <=> alpha-D-Glucose 6-phosphate (R00959, EC 5.4.2.2). Catalysed by phosphoglucomutase: pgcA (QI003_05100).
- Butanoyl-CoA <=> Crotonoyl-CoA. Butanoyl-CoA + FAD <=> FADH2 + Crotonoyl-CoA (R01175, EC 1.3.8.1). Catalysed by butyryl-CoA dehydrogenase: acdA (QI003_22085).
- myo-Inositol <=> 2,4,6/3,5-Pentahydroxycyclohexanone. myo-Inositol + NAD+ <=> 2,4,6/3,5-Pentahydroxycyclohexanone + NADH + H+ (R01183, EC 1.1.1.18). Catalysed by myo-inositol 2-dehydrogenase / D-chiro-inositol 1-dehydrogenase: iolG (QI003_17050), iolG (QI003_23410).
- 2,4,6/3,5-Pentahydroxycyclohexanone <=> 3D-3,5/4-Trihydroxycyclohexane-1,2-dione. 2,4,6/3,5-Pentahydroxycyclohexanone <=> 3D-3,5/4-Trihydroxycyclohexane-1,2-dione + H2O (R02782, EC 4.2.1.44). Catalysed by inosose dehydratase: iolE (QI003_23420).
- 3D-3,5/4-Trihydroxycyclohexane-1,2-dione <=> 5-Deoxy-D-glucuronate. 3D-3,5/4-Trihydroxycyclohexane-1,2-dione + H2O <=> 5-Deoxy-D-glucuronate (R08603, EC 3.7.1.22). Catalysed by 3D-(3,5/4)-trihydroxycyclohexane-1,2-dione acylhydrolase (decyclizing): iolD (QI003_23425).
- 5-Deoxy-D-glucuronate <=> 2-Deoxy-5-keto-D-gluconic acid (R08503, EC 5.3.1.30). Catalysed by 5-deoxy-glucuronate isomerase: iolB (QI003_23435).
- 2-Deoxy-5-keto-D-gluconic acid <=> 2-Deoxy-5-keto-D-gluconic acid 6-phosphate. 2-Deoxy-5-keto-D-gluconic acid + ATP <=> 2-Deoxy-5-keto-D-gluconic acid 6-phosphate + ADP (R05661, EC 2.7.1.92). Catalysed by 5-dehydro-2-deoxygluconokinase: iolC (QI003_23430).
- 2-Deoxy-5-keto-D-gluconic acid 6-phosphate <=> Glycerone phosphate. 2-Deoxy-5-keto-D-gluconic acid 6-phosphate <=> 3-Oxopropanoate + Glycerone phosphate (R05378, EC 4.1.2.29). Catalysed by 6-phospho-5-dehydro-2-deoxy-D-gluconate aldolase: iolJ (QI003_23395).
- Benzoyl phosphate <=> Benzoate. Benzoyl phosphate + H2O <=> Benzoate + Orthophosphate (R01421, EC 3.6.1.7). Catalysed by acylphosphatase: acyP (QI003_04190).
- D-Glucuronate <=> D-Fructuronate (R01482, EC 5.3.1.12). Catalysed by glucuronate isomerase: uxaC.
- L-Homoserine <=> O-Phospho-L-homoserine. ATP + L-Homoserine <=> ADP + O-Phospho-L-homoserine (R01771, EC 2.7.1.39). Catalysed by homoserine kinase: thrB (QI003_19485).
- O-Phospho-L-homoserine <=> L-Threonine. O-Phospho-L-homoserine + H2O <=> L-Threonine + Orthophosphate (R01466, EC 4.2.3.1). Catalysed by threonine synthase: thrC (QI003_19490).
- L-Homoserine <=> L-Aspartate 4-semialdehyde. L-Homoserine + NAD+ <=> L-Aspartate 4-semialdehyde + NADH + H+ (R01773, EC 1.1.1.3). Catalysed by homoserine dehydrogenase: hom (QI003_19495).
- L-Homoserine <=> L-Aspartate 4-semialdehyde. L-Homoserine + NADP+ <=> L-Aspartate 4-semialdehyde + NADPH + H+ (R01775, EC 1.1.1.3). Catalysed by homoserine dehydrogenase: hom.
- L-Homoserine <=> O-Succinyl-L-homoserine. Succinyl-CoA + L-Homoserine <=> CoA + O-Succinyl-L-homoserine (R01777, EC 2.3.1.46). Catalysed by homoserine O-succinyltransferase/O-acetyltransferase: metA (QI003_10845), metA (QI003_14275).
- Digalacturonate <=> D-Galacturonate. Digalacturonate + H2O <=> 2 D-Galacturonate (R07413, EC 3.2.1.67). Catalysed by galacturan 1,4-alpha-galacturonidase: lplD (QI003_03955).
- Pectate <=> 4-(4-Deoxy-alpha-D-gluc-4-enuronosyl)-D-galacturonate. Pectate <=> 4-(4-Deoxy-alpha-D-gluc-4-enuronosyl)-D-galacturonate + Pectate (R02361, EC 4.2.2.2). Catalysed by pectate lyase: pelA (QI003_04145); pectate lyase C: pelC (QI003_20950).
- L-Rhamnose <=> L-Rhamnulose (R02437, EC 5.3.1.14). Catalysed by L-rhamnose isomerase: rhaA (QI003_18930).
- L-Rhamnulose <=> L-Rhamnulose 1-phosphate. ATP + L-Rhamnulose <=> ADP + L-Rhamnulose 1-phosphate (R03014, EC 2.7.1.5). Catalysed by rhamnulokinase: rhaB (QI003_18940).
- (S)-Lactate <=> Pyruvate. (S)-Lactate + NAD+ <=> Pyruvate + NADH + H+ (R00703, EC 1.1.1.27). Catalysed by L-lactate dehydrogenase: lctE (QI003_01760).
- 4-Hydroxyphenylacetate <=> 3,4-Dihydroxyphenylacetate. 4-Hydroxyphenylacetate + Oxygen + NADH + H+ <=> 3,4-Dihydroxyphenylacetate + NAD+ + H2O (R02698, EC 1.14.14.9). Catalysed by 4-hydroxyphenylacetate 3-monooxygenase: hpaB (QI003_10090), hpaB (QI003_13520).
- N-Succinyl-LL-2,6-diaminoheptanedioate <=> LL-2,6-Diaminoheptanedioate. N-Succinyl-LL-2,6-diaminoheptanedioate + H2O <=> Succinate + LL-2,6-Diaminoheptanedioate (R02734, EC 3.5.1.18). Catalysed by succinyl-diaminopimelate desuccinylase: pepV (QI003_18200).
- LL-2,6-Diaminoheptanedioate <=> meso-2,6-Diaminoheptanedioate (R02735, EC 5.1.1.7). Catalysed by diaminopimelate epimerase: dapF (QI003_19450).
- meso-2,6-Diaminoheptanedioate <=> L-Lysine. meso-2,6-Diaminoheptanedioate <=> L-Lysine + CO2 (R00451, EC 4.1.1.20). Catalysed by diaminopimelate decarboxylase: lysA (QI003_11605), lysA (QI003_15035).
- 4-Hydroxy-3-methoxy-benzaldehyde <=> Vanillate. 4-Hydroxy-3-methoxy-benzaldehyde + NAD+ + H2O <=> Vanillate + NADH + H+ (R05699, EC 1.2.1.67). Catalysed by vanillin dehydrogenase: yfmT (QI003_04060).
- D-Fructose <=> D-Fructose 1-phosphate. Protein N(pi)-phospho-L-histidine + D-Fructose <=> Protein histidine + D-Fructose 1-phosphate (R03232, EC 2.7.1.202). Catalysed by fructose PTS system EIIBC or EIIC component: fruA (QI003_07785).
- 2-Carboxy-2,5-dihydro-5-oxofuran-2-acetate <=> 2-Oxo-2,3-dihydrofuran-5-acetate. 2-Carboxy-2,5-dihydro-5-oxofuran-2-acetate <=> 2-Oxo-2,3-dihydrofuran-5-acetate + CO2 (R03470, EC 4.1.1.44). Catalysed by 4-carboxymuconolactone decarboxylase: QI003_22745.
- D-Allose 6-phosphate <=> D-Allulose 6-phosphate (R09030, EC 5.3.1.6). Catalysed by ribose 5-phosphate isomerase B: rpiB.
- 3-Hydroxy-3-(4-methylpent-3-en-1-yl)glutaryl-CoA <=> 7-Methyl-3-oxo-6-octenoyl-CoA. 3-Hydroxy-3-(4-methylpent-3-en-1-yl)glutaryl-CoA <=> 7-Methyl-3-oxo-6-octenoyl-CoA + Acetate (R08090, EC 4.1.3.4). Catalysed by hydroxymethylglutaryl-CoA lyase: ldeG (QI003_09860), ldeG (QI003_13285).
- 7-Methyl-3-oxo-6-octenoyl-CoA <=> 5-Methylhex-4-enoyl-CoA + Acetyl-CoA. 7-Methyl-3-oxo-6-octenoyl-CoA + CoA <=> 5-Methylhex-4-enoyl-CoA + Acetyl-CoA (R08091, EC 2.3.1.16). Catalysed by acetyl-CoA acyltransferase: fadA.
- 5-Methyl-3-oxo-4-hexenoyl-CoA <=> 3-Methylcrotonyl-CoA. 5-Methyl-3-oxo-4-hexenoyl-CoA + CoA <=> 3-Methylcrotonyl-CoA + Acetyl-CoA (R08095, EC 2.3.1.16). Catalysed by acetyl-CoA acyltransferase: fadA.
- O-Phospho-L-serine <=> 3-Phosphonooxypyruvate. O-Phospho-L-serine + 2-Oxoglutarate <=> 3-Phosphonooxypyruvate + L-Glutamate (R04173, EC 2.6.1.52). Catalysed by phosphoserine aminotransferase: serC (QI003_05465).
- 2,3,4,5-Tetrahydrodipicolinate <=> (2S,4S)-4-Hydroxy-2,3,4,5-tetrahydrodipicolinate. 2,3,4,5-Tetrahydrodipicolinate + NAD+ + H2O <=> (2S,4S)-4-Hydroxy-2,3,4,5-tetrahydrodipicolinate + NADH + H+ (R04198, EC 1.17.1.8). Catalysed by 4-hydroxy-tetrahydrodipicolinate reductase: dapB (QI003_11165), dapB (QI003_14595).
- 2,3,4,5-Tetrahydrodipicolinate <=> (2S,4S)-4-Hydroxy-2,3,4,5-tetrahydrodipicolinate. 2,3,4,5-Tetrahydrodipicolinate + NADP+ + H2O <=> (2S,4S)-4-Hydroxy-2,3,4,5-tetrahydrodipicolinate + NADPH + H+ (R04199, EC 1.17.1.8). Catalysed by 4-hydroxy-tetrahydrodipicolinate reductase: dapB.
- N-Succinyl-LL-2,6-diaminoheptanedioate <=> N-Succinyl-2-L-amino-6-oxoheptanedioate. N-Succinyl-LL-2,6-diaminoheptanedioate + 2-Oxoglutarate <=> N-Succinyl-2-L-amino-6-oxoheptanedioate + L-Glutamate (R04475, EC 2.6.1.17). Catalysed by acetylornithine/N-succinyldiaminopimelate aminotransferase: argD (QI003_06055).
- 3-Sulfocatechol <=> 2-Hydroxymuconate. 3-Sulfocatechol + Oxygen + H2O <=> 2-Hydroxymuconate + Sulfite (R07795, EC 1.13.11.2). Catalysed by catechol 2,3-dioxygenase: catE.
- Parathion <=> Paraoxon. Parathion + [Reduced NADPH---hemoprotein reductase] + Oxygen <=> Paraoxon + [Oxidized NADPH---hemoprotein reductase] + Sulfur + H2O (R05259, EC 1.14.14.1). Catalysed by cytochrome P450 / NADPH-cytochrome P450 reductase: cypD (QI003_04010), cypB (QI003_16740).
- Chloroacetaldehyde <=> Chloroacetic acid. Chloroacetaldehyde + NAD+ + H2O <=> Chloroacetic acid + NADH + H+ (R05286, EC 1.2.1.3). Catalysed by aldehyde dehydrogenase (NAD+): dhaS, ywdH, aldY, aldX.
- Chloroacetic acid <=> Glycolate. Chloroacetic acid + H2O <=> Glycolate + Hydrochloric acid (R05287, EC 3.8.1.2). Catalysed by 2-haloacid dehalogenase: pynN (QI003_04050).
- trans-3-Chloro-2-propene-1-ol <=> trans-3-Chloroallyl aldehyde. trans-3-Chloro-2-propene-1-ol + NAD+ <=> trans-3-Chloroallyl aldehyde + NADH + H+ (R05233, EC 1.1.1.1). Catalysed by S-(hydroxymethyl)glutathione dehydrogenase / alcohol dehydrogenase: adhB.
- trans-3-Chloroallyl aldehyde <=> trans-3-Chloroacrylic acid. trans-3-Chloroallyl aldehyde + H2O <=> trans-3-Chloroacrylic acid + 2 H+ (R05237, EC 1.2.1.3). Catalysed by aldehyde dehydrogenase (NAD+): dhaS, ywdH, aldY, aldX.
- cis-3-Chloro-2-propene-1-ol <=> cis-3-Chloroallyl aldehyde. cis-3-Chloro-2-propene-1-ol + NAD+ <=> cis-3-Chloroallyl aldehyde + NADH + H+ (R05234, EC 1.1.1.1). Catalysed by S-(hydroxymethyl)glutathione dehydrogenase / alcohol dehydrogenase: adhB.
- cis-3-Chloroallyl aldehyde <=> cis-3-Chloroacrylic acid. cis-3-Chloroallyl aldehyde + H2O <=> cis-3-Chloroacrylic acid + 2 H+ (R05238, EC 1.2.1.3). Catalysed by aldehyde dehydrogenase (NAD+): dhaS, ywdH, aldY, aldX.
- 3-Vinylcatechol <=> 2-Hydroxy-6-oxoocta-2,4,7-trienoate. 3-Vinylcatechol + Oxygen <=> 2-Hydroxy-6-oxoocta-2,4,7-trienoate (R05404, EC 1.13.11.2). Catalysed by catechol 2,3-dioxygenase: catE.
- Benzoylacetyl-CoA <=> Benzoyl-CoA. Benzoylacetyl-CoA + CoA <=> Benzoyl-CoA + Acetyl-CoA (R05506, EC 2.3.1.16). Catalysed by acetyl-CoA acyltransferase: fadA.
- 4-Chlorocatechol <=> 5-Chloro-2-hydroxymuconic semialdehyde. 4-Chlorocatechol + Oxygen <=> 5-Chloro-2-hydroxymuconic semialdehyde (R05406, EC 1.13.11.2). Catalysed by catechol 2,3-dioxygenase: catE.
- D-Mannonate <=> 2-Dehydro-3-deoxy-D-gluconate. D-Mannonate <=> 2-Dehydro-3-deoxy-D-gluconate + H2O (R05606, EC 4.2.1.8). Catalysed by mannonate dehydratase: uxuA (QI003_06650).
- 1-Hydroxymethylnaphthalene <=> 1-Naphthaldehyde. 1-Hydroxymethylnaphthalene + NAD+ <=> 1-Naphthaldehyde + NADH + H+ (R06917, EC 1.1.1.1). Catalysed by S-(hydroxymethyl)glutathione dehydrogenase / alcohol dehydrogenase: adhB.
- (2-Naphthyl)methanol <=> 2-Naphthaldehyde. (2-Naphthyl)methanol + NAD+ <=> 2-Naphthaldehyde + NADH + H+ (R06927, EC 1.1.1.1). Catalysed by S-(hydroxymethyl)glutathione dehydrogenase / alcohol dehydrogenase: adhB.
- 3-Hydroxy-5-oxohexanoate <=> 3-Hydroxy-5-oxohexanoyl-CoA. 3-Hydroxy-5-oxohexanoate + Acetyl-CoA <=> 3-Hydroxy-5-oxohexanoyl-CoA + Acetate (R07832, EC 2.8.3.8). Catalysed by acetate CoA/acetoacetate CoA-transferase alpha subunit: QI003_10680, QI003_14110; acetate CoA/acetoacetate CoA-transferase beta subunit: QI003_10675, QI003_14105.
- 1D-chiro-Inositol <=> 1-Keto-D-chiro-inositol. 1D-chiro-Inositol + NAD+ <=> 1-Keto-D-chiro-inositol + NADH + H+ (R09951, EC 1.1.1.369). Catalysed by myo-inositol 2-dehydrogenase / D-chiro-inositol 1-dehydrogenase: iolG.
- 1-Keto-D-chiro-inositol <=> 2,4,6/3,5-Pentahydroxycyclohexanone (R09952, EC 5.3.99.11). Catalysed by 2-keto-myo-inositol isomerase: iolI (QI003_23400).
- scyllo-Inositol <=> 2,4,6/3,5-Pentahydroxycyclohexanone. scyllo-Inositol + NAD+ <=> 2,4,6/3,5-Pentahydroxycyclohexanone + NADH + H+ (R09953, EC 1.1.1.370). Catalysed by scyllo-inositol 2-dehydrogenase (NAD+): iolX (QI003_05855).
- scyllo-Inositol <=> 2,4,6/3,5-Pentahydroxycyclohexanone. scyllo-Inositol + NADP+ <=> 2,4,6/3,5-Pentahydroxycyclohexanone + NADPH + H+ (R09954, EC 1.1.1.-). Catalysed by scyllo-inositol 2-dehydrogenase (NADP+): iolU (QI003_18925).
- Methanesulfonic acid <=> Sulfite. Methanesulfonic acid + Reduced FMN + Oxygen <=> FMN + Sulfite + H2O + Formaldehyde (R10206, EC 1.14.14.34, 1.14.14.5). Catalysed by alkanesulfonate monooxygenase: ssuD (QI003_04855).
- Oxamate <=> Ammonia + Oxalate. Oxamate + H2O <=> Oxalate + Ammonia (R11617, EC 3.5.1.126). Catalysed by oxamate amidohydrolase: ggt (QI003_21495).
- 3,24-Dioxocholest-4-en-26-oyl-CoA <=> 3-Oxochol-4-en-24-oyl-CoA. 3,24-Dioxocholest-4-en-26-oyl-CoA + CoA <=> 3-Oxochol-4-en-24-oyl-CoA + Propanoyl-CoA (R13467, EC 2.3.1.16). Catalysed by acetyl-CoA acyltransferase: fadA.
- 3,22-Dioxochol-4-en-24-oyl-CoA <=> 3-Oxopregnene-20-carboxyl-CoA. 3,22-Dioxochol-4-en-24-oyl-CoA + CoA <=> 3-Oxopregnene-20-carboxyl-CoA + Acetyl-CoA (R13471, EC 2.3.1.16). Catalysed by acetyl-CoA acyltransferase: fadA.
- 3-[(3aS,4S,5R,7aS)-5-Hydroxy-7a-methyl-1-oxooctahydro-1H-inden-4-yl]-3-oxopropanoyl-CoA <=> (3aS,4S,5R,7aS)-5-Hydroxy-7a-methyl-1-oxooctahydro-1H-indene-4-carboxyl-CoA + Acetyl-CoA. 3-[(3aS,4S,5R,7aS)-5-Hydroxy-7a-methyl-1-oxooctahydro-1H-inden-4-yl]-3-oxopropanoyl-CoA + CoA <=> (3aS,4S,5R,7aS)-5-Hydroxy-7a-methyl-1-oxooctahydro-1H-indene-4-carboxyl-CoA + Acetyl-CoA (R13479, EC 2.3.1.16). Catalysed by acetyl-CoA acyltransferase: fadA.
- 9-Carboxy-6-methyl-3,7-dioxononanoyl-CoA <=> 7-Carboxy-4-methyl-5-oxoheptanoyl-CoA. 9-Carboxy-6-methyl-3,7-dioxononanoyl-CoA + CoA <=> 7-Carboxy-4-methyl-5-oxoheptanoyl-CoA + Acetyl-CoA (R13483, EC 2.3.1.16). Catalysed by acetyl-CoA acyltransferase: fadA.

Other genes on the map
- kduI (QI003_10970): 5-dehydro-4-deoxy-D-glucuronate isomerase [K01815; EC 5.3.1.17]

Modules complete in this genome
- Formaldehyde assimilation, ribulose monophosphate pathway (M00345)
- Pentose phosphate pathway (Pentose phosphate cycle) (M00004)
- Pentose phosphate pathway, oxidative phase, glucose-6P => ribulose-5P (M00006)
- Pentose phosphate pathway, non-oxidative phase, fructose-6P => ribose-5P (M00007)
- Assimilatory sulfate reduction, sulfate => H2S (M00176)
- Assimilatory nitrate reduction, nitrate => ammonia (M00531)
- Galacturonate degradation, bacteria, galacturonate => pyruvate + glyceraldehyde-3P (M00631)
- Phosphate acetyltransferase-acetate kinase pathway, acetyl-CoA => acetate (M00579)
- Methylcitrate cycle (M00982)

Related pathways
- Glycolysis / Gluconeogenesis; Citrate cycle (TCA cycle); Pentose phosphate pathway; Fructose and mannose metabolism; Ascorbate and aldarate metabolism; Purine metabolism; Glycine, serine and threonine metabolism; Lysine biosynthesis; Lysine degradation; Tyrosine metabolism; Phenylalanine metabolism; Chlorocyclohexane and chlorobenzene degradation; Benzoate degradation; Inositol phosphate metabolism; Pyruvate metabolism; Xylene degradation; Chloroalkane and chloroalkene degradation; Naphthalene degradation; Aminobenzoate degradation; Glyoxylate and dicarboxylate metabolism; Methane metabolism; Carbon fixation by Calvin cycle; Other carbon fixation pathways; Vitamin B6 metabolism; Nicotinate and nicotinamide metabolism; Pinene, camphor and geraniol degradation; Nitrogen metabolism; Sulfur metabolism
